Cardiolipin Biosynthesis CL(10:0/14:0/20:1(13Z)/20:1(11Z)) (SMP0003417, PW004215)

Organism: Saccharomyces cerevisiae
Category: Metabolite Pathway / Metabolic

Summary
The biosynthesis of cardiolipin (CL) begins in the endoplasmic reticulum. Glycerone phosphate interacts with an NADPH resulting in the release of NADP and glycerol 3-phosphate. Glycerol 3-phosphate reacts with glycerol-3-phosphate O-acyltransferase resulting in the release of 1-acyl-sn-glycerol 3-phosphate (lysophosphatidic acid or LysoPA). The resulting compound reacts with an acyl-CoA via lysophosphatidate acyltransferase, resulting in the release of a phosphatidic acid (PA or 1,2-diacyl-sn-glycerol 3-phosphate). Phosphatidic acid is transported to the mitochondrial outer membrane. Once in, it gets transported into the mitochondrial inner membrane. The phosphatidic acid reacts with cytidine triphosphate through a phosphatidate cytidyltransferase resulting in the release of a CDP-diacylglycerol (CDP-DG). The resulting compound reacts with a glycerol 3-phosphate through a CDP-diacylglycerol-glycerol-3-phosphate 3-phosphatidyltransferase resulting in the release of cytidine monophosphate and phosphatidylglycerophosphate (PGP). PGP reacts with phosphatidylglycerophosphatase GEP4 resulting in the release of phosphatidylglycerol (PG). PG reacts with a CDP-DG through a cardiolipin synthase resulting in the release of CL and cytidine monophosphate. Cardiolipin remodelling begins with the removal of an acyl chain to form 1-monolysocardiolipin (1-MLCL) via the lipase Cld1p. This is followed by the enzyme Taz1p transferring an acyl chain from a phospholipid (e.g. phosphatidylcholine) to reform cardiolipin.

Steps
1. Hydrogen Ion + Glycerone phosphate + NADPH => NADP + Glycerol 3-phosphate
2. (2E)-Hexadecenoyl-CoA + Glycerol 3-phosphate => Coenzyme A + 1-palmitoylglycerol 3-phosphate; enzyme: Glycerol-3-phosphate O-acyltransferase (GPT2, SCT1)
3. Palmityl-CoA + 1-palmitoylglycerol 3-phosphate => Coenzyme A + PA(10:0/14:0); enzyme: oleoyl-CoA: lysophosphatidate acyltransferase (LOA1, ALE1, TGL4, SLC1, TGL5)
4. Transport: PA(10:0/14:0) [Mitochondrial Outer Membrane] => PA(10:0/14:0) [Inner Membrane]; transporter: Ups1/Mdm35p heterodimer (UPS1, MDM35)
5. Transport: PA(10:0/14:0) [Endoplasmic Reticulum] => PA(10:0/14:0) [Mitochondrial Outer Membrane]; transporter: ERMES COMPLEX (MMM1, MDM12, MDM10, MDM34)
6. PA(10:0/14:0) + Cytidine triphosphate + Hydrogen Ion => CDP-DG(10:0/14:0) + Pyrophosphate; enzyme: Phosphatidate cytidylyltransferase (CDS1, TAM41); EC 2.7.7.41
7. CDP-DG(10:0/14:0) + Glycerol 3-phosphate => Cytidine monophosphate + PGP(16:0/16:0) + Hydrogen Ion; enzyme: CDP-diacylglycerol--glycerol-3-phosphate 3-phosphatidyltransferase (PGS1); EC 2.7.8.5
8. Water + PGP(16:0/16:0) => PG(16:0/16:0) + Phosphate; enzyme: Phosphatidylglycerophosphatase GEP4, mitochondrial (GEP4); EC 3.1.3.27
9. PG(16:0/16:0) + CDP-DG(20:1(13Z)/20:1(11Z)) => Cytidine monophosphate + Hydrogen Ion + CL(10:0/14:0/20:1(13Z)/20:1(11Z)); enzyme: Cardiolipin synthase (CMP-forming) (CRD1); EC 2.7.8.41
10. CL(10:0/14:0/20:1(13Z)/20:1(11Z)) => CL(10:0/14:0/20:1(13Z)/20:1(11Z)) (the change is not specified)
11. CL(10:0/14:0/20:1(13Z)/20:1(11Z)) => 1-MLCL(0:0/10:0/14:0/20:1(13Z)); enzyme: lipase Cldp1 (CENPK1137D_3078)
12. 1-MLCL(0:0/10:0/14:0/20:1(13Z)) => 2-MLCL(16:0/16:0/16:0/0:0)
13. 2-MLCL(16:0/16:0/16:0/0:0) => 2-MLCL(16:0/16:0/16:0/0:0) (the change is not specified)
14. 2-MLCL(16:0/16:0/16:0/0:0) => CL(10:0/14:0/20:1(13Z)/20:1(11Z)); enzyme: transacylase Taz1p (CENPK1137D_1833)

Proteins
Glycerol-3-phosphate O-acyltransferase 2 (GPT2, P36148); Glycerol-3-phosphate O-acyltransferase 1 (SCT1, P32784); acyl-CoA:lyso-phospholipid acyltransferase (ALE1, Q08548); Probable 1-acyl-sn-glycerol-3-phosphate acyltransferase (SLC1, P33333); Lipase 4 (TGL4, P36165); Lysophosphatidic acid:oleoyl-CoA acyltransferase 1 (LOA1, Q06508); Lipase 5 (TGL5, Q12043); CDP-diacylglycerol--glycerol-3-phosphate 3-phosphatidyltransferase (PGS1, P25578); Phosphatidate cytidylyltransferase, mitochondrial (TAM41, P53230); Phosphatidylglycerophosphatase GEP4, mitochondrial (GEP4, P38812); Protein UPS1, mitochondrial (UPS1, Q05776); Mitochondrial distribution and morphology protein 34 (MDM34, P53083); Phosphatidate cytidylyltransferase (CDS1, P38221); Mitochondrial distribution and morphology protein 35 (MDM35, O60200); Maintenance of mitochondrial morphology protein 1 (MMM1, P41800); Mitochondrial distribution and morphology protein 10 (MDM10, P18409); Mitochondrial distribution and morphology protein 12 (MDM12, Q92328); Cardiolipin synthase (CMP-forming) (CRD1, Q07560); lipase Cldp1 (CENPK1137D_3078, N1P9W4); transacylase Taz1p (CENPK1137D_1833, N1NWI7)

Metabolites
(2E)-Hexadecenoyl-CoA; 1-MLCL(0:0/10:0/14:0/20:1(13Z)); 1-palmitoylglycerol 3-phosphate; 2-MLCL(16:0/16:0/16:0/0:0); CDP-DG(10:0/14:0); CDP-DG(20:1(13Z)/20:1(11Z)); CL(10:0/14:0/20:1(13Z)/20:1(11Z)); Coenzyme A; Cytidine monophosphate; Cytidine triphosphate; Glycerol 3-phosphate; Glycerone phosphate; Hydrogen Ion; NADP; NADPH; PA(10:0/14:0); PG(16:0/16:0); PGP(16:0/16:0); Palmityl-CoA; Phosphate; Pyrophosphate; Water

References
PMID 8196651, PMID 7961476, PMID 15210723, PMID 7476212, PMID 8789261, PMID 9169874, PMID 11544256, PMID 8196765, PMID 24374639, PMID 7608137, PMID 1332308, PMID 8972579, PMID 8203164